Path2Models BMID000000142687: Pyruvate metabolism
Organism: Streptococcus equi subsp. zooepidemicus (strain ATCC 35246 / C74-63)
25 reactions and 22 genes.
The model assigns no subsystems; reactions are grouped by the KEGG pathway of their KEGG reaction, so a group may be only a fragment of its pathway. Arrows are two-way because the pipeline did not curate directions.

- CoA + acetoacetyl-CoA(4-) <=> 2 acetyl-CoA(4-) in the intracellular. Acetyl-CoA:acetyl-CoA C-acetyltransferase (EC 2.3.1.16, 2.3.1.9), encoded by SeseC_01800 or SeseC_01935. KEGG R00238.
- dihydrolipoylprotein + acetyl-CoA(4-) <=> CoA + [Dihydrolipoyllysine-residue acetyltransferase] S-acetyldihydrolipoyllysine in the intracellular. acetyl-CoA:enzyme N6-(dihydrolipoyl)lysine S-acetyltransferase (EC 2.3.1.12), encoded by SeseC_01577 or SeseC_01576 or SeseC_01578 or SeseC_01579. KEGG R02569.
- H(+) + [Dihydrolipoyllysine-residue acetyltransferase] S-acetyldihydrolipoyllysine + Thiamine diphosphate <=> 2-Hydroxyethyl-ThPP + Enzyme N6-(lipoyl)lysine in the intracellular. R03270 (EC 1.2.4.1), encoded by SeseC_01578 or SeseC_01579 or SeseC_01576 or SeseC_01577. KEGG R03270.
- H(+) + H(+) + pyruvate + Thiamine diphosphate <=> CO(2) + 2-Hydroxyethyl-ThPP in the intracellular. pyruvate:thiamin diphosphate acetaldehydetransferase (decarboxylating) (EC 1.2.4.1, 2.2.1.6, 4.1.1.1), encoded by SeseC_01578 or SeseC_01579 or SeseC_01576 or SeseC_01577. KEGG R00014.
- H(+) + oxaloacetate + phosphate <=> CO(2) + H2O + phosphoenolpyruvate in the intracellular. phosphate:oxaloacetate carboxy-lyase (adding phosphate;phosphoenolpyruvate-forming) (EC 4.1.1.31), encoded by SeseC_00967. KEGG R00345.
- H(+) + oxaloacetate <=> CO(2) + pyruvate in the intracellular. oxaloacetate carboxy-lyase (pyruvate-forming) (EC 1.1.1.38, 1.1.1.40, 4.1.1.-, 4.1.1.3), encoded by SeseC_01292 or SeseC_01300. KEGG R00217, R00219.
- H(+) + CO(2) + reduced ferredoxin + acetyl-CoA(4-) <=> CoA + oxidized ferredoxin + pyruvate in the intracellular. pyruvate:ferredoxin 2-oxidoreductase (CoA-acetylating) (EC 1.2.7.-, 1.2.7.1), encoded by SeseC_00379 or SeseC_01576 or SeseC_01577 or SeseC_01578 or SeseC_01579 or SeseC_02455. KEGG R01196.
- H(+) + NADH(2-) + pyruvate <=> (S)-lactate + NAD(+) in the intracellular. (S)-Lactate:NAD+ oxidoreductase (EC 1.1.1.27), encoded by SeseC_01349. KEGG R00703.
- 2 H(+) + pyruvate + 2 ferrocytochrome c <=> (S)-lactate + 2 ferricytochrome c in the intracellular. (S)-Lactate:ferricytochrome-c 2-oxidoreductase (EC 1.1.2.3), encoded by SeseC_01349. KEGG R00196.
- pyruvate + (S)-malate <=> (S)-lactate + oxaloacetate in the intracellular. (S)-Lactate:oxaloacetate oxidoreductase (EC 1.1.99.7), encoded by SeseC_01349. KEGG R01447.
- CO(2) + ADP + phosphoenolpyruvate <=> ATP + oxaloacetate in the intracellular. ATP:oxaloacetate carboxy-lyase (transphosphorylating;phosphoenolpyruvate-forming) (EC 4.1.1.49), encoded by SeseC_00967. KEGG R00341.
- H(+) + oxaloacetate + GTP <=> CO(2) + GDP(2-) + phosphoenolpyruvate in the intracellular. GTP:oxaloacetate carboxy-lyase (adding GTP;phosphoenolpyruvate-forming) (EC 4.1.1.32), encoded by SeseC_00967. KEGG R00431.
- H(+) + CO(2) + phosphoenolpyruvate + IDP <=> ITP(3-) + oxaloacetate in the intracellular. ITP:oxaloacetate carboxy-lyase (adding ITP; phosphoenolpyruvate-forming) (EC 4.1.1.32, 4.1.1.49), encoded by SeseC_00967. KEGG R00726.
- pyruvate + ATP + bicarbonate <=> H(+) + oxaloacetate + ADP + phosphate in the intracellular. Pyruvate:carbon-dioxide ligase (ADP-forming) (EC 6.4.1.1), encoded by SeseC_01292 or SeseC_01300. KEGG R00344.
- pyruvate + ATP <=> H(+) + ADP + phosphoenolpyruvate in the intracellular. ATP:pyruvate 2-O-phosphotransferase (EC 2.7.1.40), encoded by SeseC_01168 or SeseC_01404. KEGG R00200.
- pyruvate + ribonucleoside triphosphate <=> ribonucleoside diphosphate + phosphoenolpyruvate in the intracellular. NTP:pyruvate O2-phosphotransferase (EC 2.7.1.40), encoded by SeseC_01168. KEGG R02320.
- H2O + pyruvate + ATP <=> 2 H(+) + AMP + phosphoenolpyruvate + phosphate in the intracellular. ATP:pyruvate,water phosphotransferase (EC 2.7.9.2), encoded by SeseC_01168. KEGG R00199.
- H(+) + NADH(2-) + Enzyme N6-(lipoyl)lysine <=> dihydrolipoylprotein + NAD(+) in the intracellular. enzyme N6-(dihydrolipoyl)lysine:NAD+ oxidoreductase (EC 1.8.1.4), encoded by SeseC_01576 or SeseC_01577 or SeseC_01578 or SeseC_01579. KEGG R07618.
- H(+) + NADH(2-) + acetyl-CoA(4-) <=> CoA + acetaldehyde + NAD(+) in the intracellular. acetaldehyde:NAD+ oxidoreductase (CoA-acetylating) (EC 1.2.1.10), encoded by SeseC_00051. KEGG R00228.
- CoA + pyruvate <=> acetyl-CoA(4-) + formate in the intracellular. Acetyl-CoA:formate C-acetyltransferase (EC 1.97.1.4, 2.3.1.54), encoded by SeseC_00379 or SeseC_02455 or SeseC_01576 or SeseC_01577 or SeseC_01578 or SeseC_01579. KEGG R00212.
- CoA + acetyl phosphate(2-) <=> acetyl-CoA(4-) + phosphate in the intracellular. acetyl-CoA:phosphate acetyltransferase (EC 2.3.1.8), encoded by SeseC_01368. KEGG R00230.
- H(+) + malonyl-CoA(5-) + ADP + phosphate <=> acetyl-CoA(4-) + ATP + bicarbonate in the intracellular. Acetyl-CoA:carbon-dioxide ligase (ADP-forming) (EC 6.4.1.2), encoded by SeseC_00483 or SeseC_00485 or SeseC_00486 or SeseC_00487. KEGG R00742.
- acetyl phosphate(2-) + ADP <=> acetate + ATP in the intracellular. ATP:acetate phosphotransferase (EC 2.7.2.1, 2.7.2.15), encoded by SeseC_00128. KEGG R00315.
- H2O + acetyl phosphate(2-) <=> H(+) + acetate + phosphate in the intracellular. Acetyl phosphate phosphohydrolase (EC 3.6.1.7), encoded by SeseC_02207. KEGG R00317.
- acetyl phosphate(2-) + phosphate <=> diphosphate(3-) + acetate in the intracellular. diphosphate:acetate phosphotransferase (EC 2.7.2.12), encoded by SeseC_00128. KEGG R00320.

Genes: SeseC_01578, SeseC_01579, SeseC_01576, SeseC_01577, SeseC_01349, SeseC_01168, SeseC_01404, SeseC_01800, SeseC_01935, SeseC_00051, SeseC_01368, SeseC_00128, SeseC_00967, SeseC_01292, SeseC_01300, SeseC_00379, SeseC_02455, SeseC_00483, SeseC_00485, SeseC_00486, SeseC_00487, SeseC_02207